Path2Models BMID000000141236: Sphingolipid metabolism
Organism: Streptococcus pyogenes serotype M5 (strain Manfredo)
2 reactions and 1 gene.
The model assigns no subsystems; reactions are grouped by the KEGG pathway of their KEGG reaction, so a group may be only a fragment of its pathway. Arrows are two-way because the pipeline did not curate directions.

1. UDP-galactose:beta-D-glucosyl-(1<->1)-ceramide beta-1,4-galactosyltransferase (MNXR57570_i), EC 2.4.1.274, 2.4.1.275
   H(+) + UDP + lactosyl-N-acylsphingosine <=> beta-D-glucosyl-(1<->1)-ceramide + UDP-alpha-D-galactose  (intracellular)
   Genes: SpyM50551
   KEGG R03354, R06276

2. R06099 (MNXR59478_i), EC 3.2.1.23
   H2O + lactosyl-N-acylsphingosine <=> beta-D-glucosyl-(1<->1)-ceramide + D-galactopyranose  (intracellular)
   Genes: SpyM50551
   KEGG R03355, R06099